Pseudomonas_SEED_model (gregmedlock/psy_recon): Porphyrin and chlorophyll metabolism
Organism: an organism or community that the file does not name
30 reactions and 21 genes.
The model file names no subsystems; reactions are grouped by the subsystem or pathway that their identifiers have in BiGG, VMH, KEGG or MetaCyc, so a group may be only a fragment of its pathway.

- 4 H+ + UroporphyrinogenI <-> 4 CO2 + CoproporphyrinogenI in the cytosol_0. Uroporphyrinogen I carboxy-lyase (EC 4.1.1.37), encoded by AAO58545.1.
- 2 5-Aminolevulinate -> 2 H2O + H+ + Porphobilinogen in the cytosol_0. 5 aminolevulinate hydro lyase adding 5 aminolevulinate and cyclizing porphobilinogen forming (EC 4.2.1.24), encoded by AAO58677.1.
- H2O + 4 Porphobilinogen -> 4 NH3 + Hydroxymethylbilane in the cytosol_0. porphobilinogen 4 2 carboxyethyl 3 carboxymethylpyrrol 2 ylmethyltransferase hydrolysing (EC 2.5.1.61, 4.3.1.8), encoded by AAO53682.1.
- Hydroxymethylbilane <-> H2O + UroporphyrinogenIII in the cytosol_0. Hydroxymethylbilane hydro-lyase(cyclizing) (EC 4.2.1.75), encoded by AAO53683.1.
- 4 H+ + UroporphyrinogenIII <-> 4 CO2 + CoproporphyrinogenIII in the cytosol_0. Uroporphyrinogen-III carboxy-lyase (EC 4.1.1.37), encoded by AAO58545.1.
- 2 S-Adenosyl-L-methionine + CoproporphyrinogenIII <-> 2 CO2 + 2 L-Methionine + ProtoporphyrinogenIX + 2 5'-Deoxyadenosine in the cytosol_0. coproporphyrinogen III S adenosyl L methionine oxidoreductasedecarboxylating (EC 1.3.98.3, 1.3.99.22), encoded by AAO55511.1.
- O2 + 2 H+ + CoproporphyrinogenIII <-> 2 H2O + 2 CO2 + ProtoporphyrinogenIX in the cytosol_0. Coproporphyrinogen:oxygen oxidoreductase(decarboxylating) (EC 1.3.3.3), encoded by AAO53724.1.
- H+ + L-Threonine phosphate -> CO2 + (R)-1-Aminopropan-2-yl phosphate in the cytosol_0. L-threonine-O-3-phosphate carboxy-lyase (EC 4.1.1.81), encoded by AAO55232.1.
- ATP + (R)-1-Aminopropan-2-yl phosphate + Adenosylcobyric acid <-> ADP + Phosphate + H+ + Adenosyl cobinamide phosphate in the cytosol_0. adenosylcobyric acid:(R)-1-aminopropan-2-yl phosphate ligase (EC 6.3.1.10), encoded by AAO55231.1.
- ATP + Adenosyl cobinamide <-> ADP + H+ + Adenosyl cobinamide phosphate in the cytosol_0. Adenosyl cobinamide kinase (EC 2.7.1.156), encoded by AAO55234.1.
- GTP + Adenosyl cobinamide phosphate <-> PPi + H+ + Adenosylcobinamide-GDP in the cytosol_0. Adenosyl cobinamide phosphate guanyltransferase (EC 2.7.7.62), encoded by AAO55234.1.
- alpha-Ribazole + Adenosylcobinamide-GDP <-> H+ + GMP + Calomide in the cytosol_0. Adenosylcobalamin 5'-phosphate synthase (EC 2.7.8.26), encoded by AAO55237.1.
- GTP + Adenosyl cobinamide <-> GDP + H+ + Adenosyl cobinamide phosphate in the cytosol_0. rxn04413 (EC 2.7.1.156), encoded by AAO55234.1.
- 2 H+ + Cobalt-precorrin 8 <-> Cobyrinate in the cytosol_0. precorrin-8X methylmutase (EC 5.4.1.2, 5.4.99.60), encoded by AAO53637.1 or AAO56525.1.
- FMNH2 + 2 Cob(II)yrinate diamide <-> FMN + 3 H+ + 2 Cob(I)yrinate diamide in the cytosol_0. cob(II)yrinic acid-a,c-diamide:FMN oxidoreductase (EC 1.16.8.1), encoded by AAO55230.1.
- ATP + H+ + Cob(I)yrinate diamide <-> Triphosphate + Adenosyl cobyrinate diamide in the cytosol_0. ATP:cob(I)yrinic acid-a,c-diamide Cobeta-adenosyltransferase (EC 2.5.1.17), encoded by AAO55228.1.
- ATP + H+ + Cobinamide <-> Triphosphate + Adenosyl cobinamide in the cytosol_0. ATP:cobinamide Cobeta-adenosyltransferase (EC 2.5.1.17), encoded by AAO55228.1.
- ATP + 1-Aminopropan-2-ol + Adenosylcobyric acid <-> ADP + Phosphate + H+ + Adenosyl cobinamide in the cytosol_0. adenosylcobyric acid:(R)-1-aminopropan-2-ol ligase (ADP-forming) (EC 6.3.1.10), encoded by AAO55231.1.
- 4 H2O + 4 ATP + 4 L-Glutamine + Adenosyl cobyrinate diamide <-> 4 ADP + 4 Phosphate + 4 L-Glutamate + 4 H+ + Adenosylcobyric acid in the cytosol_0. adenosylcobyric acid synthase (glutamine-hydrolysing) (EC 6.3.5.10), encoded by AAO55233.1.
- ATP + L-Glutamate + tRNA-Glu -> PPi + AMP + H+ + L-Glutamyl-tRNA-Glu in the cytosol_0. L-Glutamate:tRNA(Glu) ligase (AMP-forming) (EC 6.1.1.17, 6.1.1.24), encoded by AAO55683.1.
- NADPH + H+ + L-Glutamyl-tRNA-Glu <-> NADP + L-Glutamate1-semialdehyde + tRNA-Glu in the cytosol_0. L glutamate semialdehyde NADP plus oxidoreductaseL glutamyl tRNAGlu forming (EC 1.2.1.70), encoded by AAO54637.1.
- Nicotinate ribonucleotide + Dimethylbenzimidazole <-> H+ + Niacin + alpha-Ribazole 5'-phosphate in the cytosol_0. Nicotinate nucleotide dimethylbenzimidazole phospho D ribosyltransferase (EC 2.4.2.21), encoded by AAO55235.1.
- H2O + alpha-Ribazole 5'-phosphate -> Phosphate + alpha-Ribazole in the cytosol_0. alpha-ribazole 5-phosphate phosphatase (EC 3.1.3.73), encoded by AAO55236.1.
- 3 H+ + Precorrin 8 <-> Hydrogenobyrinate in the cytosol_0. Precorrin 8X 11,12-methylmutase (EC 5.4.1.2, 5.4.99.61), encoded by AAO53637.1 or AAO56525.1.
- NAD + Precorrin 2 -> Sirohydrochlorin + 2 H+ + NADH in the cytosol_0. S-Adenosyl-L-methionine:uroporphyrin-III C-methyltransferase (EC 1.3.1.76), encoded by unknown gene.
- Sirohydrochlorin + Fe2+ -> Siroheme + 2 H+ in the cytosol_0. S-Adenosyl-L-methionine:uroporphyrin-III C-methyltransferase (EC 4.99.1.4), encoded by unknown gene.
- 6 H2O + 2 Protoporphyrin -> 3 O2 + 2 ProtoporphyrinogenIX in the cytosol_0. Protoporphyrinogen-IX:oxygen oxidoreductase (EC 1.3.3.4), encoded by unknown gene.
- 2 H2O + 4 fe3 -> 4 H+ + 4 Fe2+ + O2 in the cytosol_0. Fe(II):oxygen oxidoreductase (EC 1.16.3.1), encoded by unknown gene.
- Protoporphyrin + Fe2+ <-> Heme + 2 H+ in the cytosol_0. protoheme ferro lyase protoporphyrin forming (EC 4.99.1.1), encoded by AAO54657.1.
- H2O + Heme + Farnesyldiphosphate <-> PPi + H+ + hemeO in the cytosol_0. protoheme IX farnesyltransferase (EC 2.5.1.-), encoded by AAO54851.1.

Genes: AAO58545.1, AAO55231.1, AAO53682.1, AAO53683.1, AAO55228.1, AAO55683.1, AAO58677.1, AAO55232.1, AAO55234.1, AAO55233.1, AAO53637.1, AAO56525.1, AAO55511.1, AAO54851.1, AAO55230.1, AAO55236.1, AAO53724.1, AAO55237.1, AAO55235.1, AAO54637.1, AAO54657.1